AUG25_reduced_model_CF_WT_P6_Bio141 (LewisLabUCSD/iCHO3K): CHONDROITIN SYNTHESIS
Organism: an organism or community that the file does not name
44 reactions and 40 genes.

1. UDP-D-galactose:D-xylose galactosyltransferase, Golgi apparatus (GALTg)
   udpgalactose + xyl-l-ser (protein) -> H+ + udp c9h11n2o12p2 + gal-xyl-l-ser (protein)  (Golgi apparatus)
   Genes: B4galt7

2. UDP-D-galactose:galactosylxylose galactosyltransferase, Golgi apparatus (GALT2g), EC 2.4.1.134
   udpgalactose + gal-xyl-l-ser (protein) -> H+ + udp c9h11n2o12p2 + (gal)2-xyl-l-ser (protein)  (Golgi apparatus)
   Genes: B3galt6

3. UDP-D-glucuronate:galactosylgalactosylxylose glucuronosyltransferase, Golgi apparatus (GLCATg)
   udp-d-glucuronate + (gal)2-xyl-l-ser (protein) -> H+ + udp c9h11n2o12p2 + chondroitin sulfate/heparan sulfate linkage region (glca-(gal)2-xyl-l-ser (protein))  (Golgi apparatus)
   Genes: B3gat1 or B3gat3 or B3gat2

4. UDPGal-chondroitin acetylgalactosaminyltransferase I, Golgi (GALNACT1g)
   udp-n-acetyl-d-galactosamine + chondroitin sulfate/heparan sulfate linkage region (glca-(gal)2-xyl-l-ser (protein)) -> H+ + udp c9h11n2o12p2 + chondroitin sulfate precursor (galnac-glca-(gal)2-xyl-l-ser (protein))  (Golgi apparatus)
   Genes: Csgalnact1 or Csgalnact2

5. chondroitin 4-sulfotransferase, Golgi apparatus (S4T1g)
   2 3'-phosphoadenosine 5'-phosphosulfate; (2r,3s,4r,5r)-5-(6-amino-9h-purin-9-yl)-4-hydroxy-2-({[(sulfonatooxy)phosphinato]oxy}methyl)oxolan-3-yl phosphate + chondroitin sulfate precursor (galnac-glca-(gal)2-xyl-l-ser (protein)) -> 2 H+ + 2 adenosine 3',5'-bismonophosphate + chondroitin sulfate a (galnac4s-glca), b (idoa2s-galnac4s), and e (galnac4,6dis-glca), precursor 1  (Golgi apparatus)
   Genes: Chst12 or Chst14 or Chst13 or Chst11

6. chondroitin glucuronyltransferase II, Golgi apparatus (GLCAT2g)
   udp-d-glucuronate + chondroitin sulfate a (galnac4s-glca), b (idoa2s-galnac4s), and e (galnac4,6dis-glca), precursor 1 -> H+ + udp c9h11n2o12p2 + chondroitin sulfate a (galnac4s-glca) and b (idoa2s-galnac4s), precursor 2  (Golgi apparatus)
   Genes: (Chsy1 and Chpf) or (Chsy3 and Chpf) or (Chsy1 and Chpf2) or (Chsy3 and Chpf2)

7. uridine diphosphoacetylgalactosamine-chondroitin acetylgalactosaminyltransferase II, Golgi (GALNACT2g)
   udp-n-acetyl-d-glucosamine + chondroitin sulfate a (galnac4s-glca) and b (idoa2s-galnac4s), precursor 2 -> H+ + udp c9h11n2o12p2 + chondroitin sulfate a (galnac4s-glca) and b (idoa2s-galnac4s), precursor 3  (Golgi apparatus)
   Genes: (Chsy1 and Chpf) or (Chsy3 and Chpf) or Csgalnact2 or Csgalnact1

8. chondroitin-glucuronate 5-epimerase (GLCAE1g)
   chondroitin sulfate a (galnac4s-glca) and b (idoa2s-galnac4s), precursor 3 -> chondroitin sulfate b (idoa2s-galnac4s), precursor 4  (Golgi apparatus)
   Genes: Dse

9. chondroitin 4-sulfotransferase, Golgi apparatus (S4T6g)
   3'-phosphoadenosine 5'-phosphosulfate; (2r,3s,4r,5r)-5-(6-amino-9h-purin-9-yl)-4-hydroxy-2-({[(sulfonatooxy)phosphinato]oxy}methyl)oxolan-3-yl phosphate + chondroitin sulfate b (idoa2s-galnac4s), precursor 4 -> H+ + adenosine 3',5'-bismonophosphate + chondroitin sulfate b (idoa2s-galnac4s), precursor 5  (Golgi apparatus)
   Genes: Chst12 or Chst14 or Chst13 or Chst11

10. uronyl 2-sulfotransferase, Golgi (S2T3g)
   3'-phosphoadenosine 5'-phosphosulfate; (2r,3s,4r,5r)-5-(6-amino-9h-purin-9-yl)-4-hydroxy-2-({[(sulfonatooxy)phosphinato]oxy}methyl)oxolan-3-yl phosphate + chondroitin sulfate b (idoa2s-galnac4s), precursor 5 -> H+ + adenosine 3',5'-bismonophosphate + chondroitin sulfate b / dermatan sulfate (idoa2s-galnac4s) proteoglycan  (Golgi apparatus)
   Genes: Ust

11. chondroitin 4-sulfotransferase, Golgi apparatus (S4T2g)
   3'-phosphoadenosine 5'-phosphosulfate; (2r,3s,4r,5r)-5-(6-amino-9h-purin-9-yl)-4-hydroxy-2-({[(sulfonatooxy)phosphinato]oxy}methyl)oxolan-3-yl phosphate + chondroitin sulfate a (galnac4s-glca) and b (idoa2s-galnac4s), precursor 3 -> H+ + adenosine 3',5'-bismonophosphate + chondroitin sulfate a (galnac4s-glca) proteoglycan  (Golgi apparatus)
   Genes: Chst12 or Chst14 or Chst13 or Chst11

12. chondroitin 6-sulfotransferase, Golgi apparatus (S6T19g)
   2 3'-phosphoadenosine 5'-phosphosulfate; (2r,3s,4r,5r)-5-(6-amino-9h-purin-9-yl)-4-hydroxy-2-({[(sulfonatooxy)phosphinato]oxy}methyl)oxolan-3-yl phosphate + chondroitin sulfate precursor (galnac-glca-(gal)2-xyl-l-ser (protein)) -> 2 H+ + 2 adenosine 3',5'-bismonophosphate + chondroitin sulfate c (galnac6s-glca) and d (glcnac6s-glca2s), precursor 1  (Golgi apparatus)
   Genes: Hs6st3 or Hs6st1 or Hs6st2

13. chondroitin glucuronyltransferase II, Golgi apparatus (GLCAT3g)
   udp-d-glucuronate + chondroitin sulfate c (galnac6s-glca) and d (glcnac6s-glca2s), precursor 1 -> H+ + udp c9h11n2o12p2 + chondroitin sulfate c (galnac6s-glca), precursor 2  (Golgi apparatus)
   Genes: (Chsy1 and Chpf) or (Chsy3 and Chpf) or (Chsy1 and Chpf2) or (Chsy3 and Chpf2)

14. uridine diphosphoacetylgalactosamine-chondroitin acetylgalactosaminyltransferase II, Golgi (GALNACT3g)
   udp-n-acetyl-d-glucosamine + chondroitin sulfate c (galnac6s-glca), precursor 2 -> H+ + udp c9h11n2o12p2 + chondroitin sulfate c (galnac6s-glca), precursor 3  (Golgi apparatus)
   Genes: (Chsy1 and Chpf) or (Chsy3 and Chpf) or Csgalnact2 or Csgalnact1

15. chondroitin 6-sulfotransferase, Golgi apparatus (S6T20g)
   3'-phosphoadenosine 5'-phosphosulfate; (2r,3s,4r,5r)-5-(6-amino-9h-purin-9-yl)-4-hydroxy-2-({[(sulfonatooxy)phosphinato]oxy}methyl)oxolan-3-yl phosphate + chondroitin sulfate c (galnac6s-glca), precursor 3 -> H+ + adenosine 3',5'-bismonophosphate + chondroitin sulfate c (galnac6s-glca) proteoglycan  (Golgi apparatus)
   Genes: Hs6st3 or Hs6st1 or Hs6st2

16. chondroitin 2-sulfotransferase, Golgi (S2T1g)
   3'-phosphoadenosine 5'-phosphosulfate; (2r,3s,4r,5r)-5-(6-amino-9h-purin-9-yl)-4-hydroxy-2-({[(sulfonatooxy)phosphinato]oxy}methyl)oxolan-3-yl phosphate + chondroitin sulfate c (galnac6s-glca) and d (glcnac6s-glca2s), precursor 1 -> H+ + adenosine 3',5'-bismonophosphate + chondroitin sulfate d (glcnac6s-glca2s) precursor 2  (Golgi apparatus)
   Genes: Ust

17. chondroitin glucuronyltransferase II, Golgi apparatus (GLCAT4g)
   udp-d-glucuronate + chondroitin sulfate d (glcnac6s-glca2s) precursor 2 -> H+ + udp c9h11n2o12p2 + chondroitin sulfate d (glcnac6s-glca2s), precursor 3  (Golgi apparatus)
   Genes: (Chsy1 and Chpf) or (Chsy3 and Chpf) or (Chsy1 and Chpf2) or (Chsy3 and Chpf2)

18. uridine diphosphoacetylgalactosamine-chondroitin acetylgalactosaminyltransferase II, Golgi (GALNACT4g)
   udp-n-acetyl-d-glucosamine + chondroitin sulfate d (glcnac6s-glca2s), precursor 3 -> H+ + udp c9h11n2o12p2 + chondroitin sulfate d (glcnac6s-glca2s), precursor 4  (Golgi apparatus)
   Genes: (Chsy1 and Chpf) or (Chsy3 and Chpf) or Csgalnact2 or Csgalnact1

19. chondroitin 6-sulfotransferase, Golgi apparatus (S6T21g)
   3'-phosphoadenosine 5'-phosphosulfate; (2r,3s,4r,5r)-5-(6-amino-9h-purin-9-yl)-4-hydroxy-2-({[(sulfonatooxy)phosphinato]oxy}methyl)oxolan-3-yl phosphate + chondroitin sulfate d (glcnac6s-glca2s), precursor 4 -> H+ + adenosine 3',5'-bismonophosphate + chondroitin sulfate d (glcnac6s-glca2s), precursor 5  (Golgi apparatus)
   Genes: Hs6st3 or Hs6st1 or Hs6st2

20. chondroitin 2-sulfotransferase, Golgi (S2T2g)
   3'-phosphoadenosine 5'-phosphosulfate; (2r,3s,4r,5r)-5-(6-amino-9h-purin-9-yl)-4-hydroxy-2-({[(sulfonatooxy)phosphinato]oxy}methyl)oxolan-3-yl phosphate + chondroitin sulfate d (glcnac6s-glca2s), precursor 5 -> H+ + adenosine 3',5'-bismonophosphate + chondroitin sulfate d (glcnac6s-glca2s) proteoglycan  (Golgi apparatus)
   Genes: Ust

21. chondroitin 4-sulfotransferase, Golgi apparatus (S4T4g)
   2 3'-phosphoadenosine 5'-phosphosulfate; (2r,3s,4r,5r)-5-(6-amino-9h-purin-9-yl)-4-hydroxy-2-({[(sulfonatooxy)phosphinato]oxy}methyl)oxolan-3-yl phosphate + chondroitin sulfate c (galnac6s-glca) and d (glcnac6s-glca2s), precursor 1 -> 2 H+ + 2 adenosine 3',5'-bismonophosphate + chondroitin sulfate e (galnac4,6dis-glca), precursor 2  (Golgi apparatus)

22. chondroitin glucuronyltransferase II, Golgi apparatus (GLCAT5g)
   udp-d-glucuronate + chondroitin sulfate e (galnac4,6dis-glca), precursor 2 -> H+ + udp c9h11n2o12p2 + chondroitin sulfate e (galnac4,6dis-glca), precursor 3  (Golgi apparatus)
   Genes: (Chsy1 and Chpf) or (Chsy3 and Chpf) or (Chsy1 and Chpf2) or (Chsy3 and Chpf2)

23. uridine diphosphoacetylgalactosamine-chondroitin acetylgalactosaminyltransferase II, Golgi (GALNACT5g)
   udp-n-acetyl-d-glucosamine + chondroitin sulfate e (galnac4,6dis-glca), precursor 3 -> H+ + udp c9h11n2o12p2 + chondroitin sulfate e (galnac4,6dis-glca), precursor 4  (Golgi apparatus)
   Genes: (Chsy1 and Chpf) or (Chsy3 and Chpf) or Csgalnact2 or Csgalnact1

24. chondroitin 4-sulfotransferase, Golgi apparatus (S4T3g)
   3'-phosphoadenosine 5'-phosphosulfate; (2r,3s,4r,5r)-5-(6-amino-9h-purin-9-yl)-4-hydroxy-2-({[(sulfonatooxy)phosphinato]oxy}methyl)oxolan-3-yl phosphate + chondroitin sulfate e (galnac4,6dis-glca), precursor 4 -> H+ + adenosine 3',5'-bismonophosphate + chondroitin sulfate e (galnac4,6dis-glca), precursor 5a  (Golgi apparatus)
   Genes: Chst12 or Chst14 or Chst13 or Chst11

25. chondroitin 6-sulfotransferase, Golgi apparatus (S6T23g)
   3'-phosphoadenosine 5'-phosphosulfate; (2r,3s,4r,5r)-5-(6-amino-9h-purin-9-yl)-4-hydroxy-2-({[(sulfonatooxy)phosphinato]oxy}methyl)oxolan-3-yl phosphate + chondroitin sulfate e (galnac4,6dis-glca), precursor 5a -> H+ + adenosine 3',5'-bismonophosphate + chondroitin sulfate e (galnac4,6dis-glca) proteoglycan  (Golgi apparatus)
   Genes: Chst7

26. chondroitin 6-sulfotransferase, Golgi apparatus (S6T24g)
   3'-phosphoadenosine 5'-phosphosulfate; (2r,3s,4r,5r)-5-(6-amino-9h-purin-9-yl)-4-hydroxy-2-({[(sulfonatooxy)phosphinato]oxy}methyl)oxolan-3-yl phosphate + chondroitin sulfate e (galnac4,6dis-glca), precursor 4 -> H+ + adenosine 3',5'-bismonophosphate + chondroitin sulfate e (galnac4,6dis-glca), precursor 5b  (Golgi apparatus)
   Genes: Hs6st3 or Hs6st1 or Hs6st2

27. chondroitin 4-sulfotransferase, Golgi apparatus (S4T5g)
   3'-phosphoadenosine 5'-phosphosulfate; (2r,3s,4r,5r)-5-(6-amino-9h-purin-9-yl)-4-hydroxy-2-({[(sulfonatooxy)phosphinato]oxy}methyl)oxolan-3-yl phosphate + chondroitin sulfate e (galnac4,6dis-glca), precursor 5b -> H+ + adenosine 3',5'-bismonophosphate + chondroitin sulfate e (galnac4,6dis-glca) proteoglycan  (Golgi apparatus)

28. alpha-N-acetylglucosaminyltransferase I, Golgi apparatus (GLCNACT1g_cho)
   udp-n-acetyl-d-glucosamine + chondroitin sulfate/heparan sulfate linkage region (glca-(gal)2-xyl-l-ser (protein)) -> H+ + udp c9h11n2o12p2 + heparan sulfate, precursor 1  (Golgi apparatus)
   Genes: Extl3 or Extl2

29. heparan glucuronyltransferase II (GLCAT6g)
   udp-d-glucuronate + heparan sulfate, precursor 1 -> H+ + udp c9h11n2o12p2 + heparan sulfate, precursor 2  (Golgi apparatus)
   Genes: Ext1 and Ext2

30. Alpha-N-acetylglucosaminyltransferase II (GLCNACT2g)
   udp-n-acetyl-d-glucosamine + heparan sulfate, precursor 2 -> H+ + udp c9h11n2o12p2 + heparan sulfate, precursor 3  (Golgi apparatus)
   Genes: (Extl3 or Extl1 or Ext1) and Ext2

31. heparan glucuronyltransferase II (GLCAT7g)
   udp-d-glucuronate + heparan sulfate, precursor 3 -> H+ + udp c9h11n2o12p2 + heparan sulfate, precursor 4  (Golgi apparatus)
   Genes: Ext1 and Ext2

32. alpha-N-acetylglucosaminyltransferase II (GLCNACT3g)
   udp-n-acetyl-d-glucosamine + heparan sulfate, precursor 4 -> H+ + udp c9h11n2o12p2 + heparan sulfate, precursor 5  (Golgi apparatus)
   Genes: (Extl3 or Extl1 or Ext1) and Ext2

33. heparan glucuronyltransferase II (GLCAT8g)
   udp-d-glucuronate + heparan sulfate, precursor 5 -> H+ + udp c9h11n2o12p2 + heparan sulfate, precursor 6  (Golgi apparatus)
   Genes: Ext1 and Ext2

34. alpha-N-acetylglucosaminyltransferase II (GLCNACT4g)
   udp-n-acetyl-d-glucosamine + heparan sulfate, precursor 6 -> H+ + udp c9h11n2o12p2 + heparan sulfate, precursor 7  (Golgi apparatus)
   Genes: (Extl3 or Extl1 or Ext1) and Ext2

35. heparan glucuronyltransferase II (GLCAT9g)
   udp-d-glucuronate + heparan sulfate, precursor 7 -> H+ + udp c9h11n2o12p2 + heparan sulfate, precursor 8  (Golgi apparatus)
   Genes: Ext1 and Ext2

36. alpha-N-acetylglucosaminyltransferase II (GLCNACT5g)
   udp-n-acetyl-d-glucosamine + heparan sulfate, precursor 8 -> H+ + udp c9h11n2o12p2 + heparan sulfate, precursor 9  (Golgi apparatus)
   Genes: (Extl3 or Extl1 or Ext1) and Ext2

37. GlcNAc N-deacetylase / N-sulfotransferase (GLCNACDASg)
   4 h2o + 4 3'-phosphoadenosine 5'-phosphosulfate; (2r,3s,4r,5r)-5-(6-amino-9h-purin-9-yl)-4-hydroxy-2-({[(sulfonatooxy)phosphinato]oxy}methyl)oxolan-3-yl phosphate + heparan sulfate, precursor 9 -> 4 H+ + 4 adenosine 3',5'-bismonophosphate + 4 acetate + heparan sulfate, precursor 10  (Golgi apparatus)
   Genes: LOC100758983 or LOC100762108 or Ndst1 or Ndst2

38. heparosan-N-sulfate-glucuronate 5-epimerase (GLCAE2g)
   heparan sulfate, precursor 10 -> heparan sulfate, precursor 11  (Golgi apparatus)
   Genes: Glce

39. uronyl 2-sulfotransferase, Golgi (S2T4g)
   2 3'-phosphoadenosine 5'-phosphosulfate; (2r,3s,4r,5r)-5-(6-amino-9h-purin-9-yl)-4-hydroxy-2-({[(sulfonatooxy)phosphinato]oxy}methyl)oxolan-3-yl phosphate + heparan sulfate, precursor 11 -> 2 H+ + 2 adenosine 3',5'-bismonophosphate + heparan sulfate, precursor 12  (Golgi apparatus)
   Genes: LOC100760748

40. heparan sulfate 6-sulfotransferase, Golgi apparatus (S6T25g)
   3 3'-phosphoadenosine 5'-phosphosulfate; (2r,3s,4r,5r)-5-(6-amino-9h-purin-9-yl)-4-hydroxy-2-({[(sulfonatooxy)phosphinato]oxy}methyl)oxolan-3-yl phosphate + heparan sulfate, precursor 12 -> 3 H+ + 3 adenosine 3',5'-bismonophosphate + heparan sulfate, precursor 13  (Golgi apparatus)
   Genes: Hs6st3 or Hs6st1 or Hs6st2

41. heparin-glucosamine 3-O-sulfotransferase (S3T1g)
   3'-phosphoadenosine 5'-phosphosulfate; (2r,3s,4r,5r)-5-(6-amino-9h-purin-9-yl)-4-hydroxy-2-({[(sulfonatooxy)phosphinato]oxy}methyl)oxolan-3-yl phosphate + heparan sulfate, precursor 13 -> H+ + adenosine 3',5'-bismonophosphate + heparan sulfate, precursor 14  (Golgi apparatus)
   Genes: Hs3st1 or Hs3st2 or LOC100770573 or Hs3st5 or Hs3st6

42. heparin-glucosamine 3-O-sulfotransferase (S3T2g)
   3'-phosphoadenosine 5'-phosphosulfate; (2r,3s,4r,5r)-5-(6-amino-9h-purin-9-yl)-4-hydroxy-2-({[(sulfonatooxy)phosphinato]oxy}methyl)oxolan-3-yl phosphate + heparan sulfate, precursor 14 -> H+ + adenosine 3',5'-bismonophosphate + heparan sulfate, precursor 15  (Golgi apparatus)
   Genes: Hs3st1 or Hs3st2 or LOC100770573 or Hs3st5 or Hs3st6

43. heparin-glucosamine 3-O-sulfotransferase (S3T3g)
   3'-phosphoadenosine 5'-phosphosulfate; (2r,3s,4r,5r)-5-(6-amino-9h-purin-9-yl)-4-hydroxy-2-({[(sulfonatooxy)phosphinato]oxy}methyl)oxolan-3-yl phosphate + heparan sulfate, precursor 15 -> H+ + adenosine 3',5'-bismonophosphate + heparan sulfate proteoglycan  (Golgi apparatus)
   Genes: Hs3st1 or Hs3st2 or LOC100770573 or Hs3st5 or Hs3st6

44. UDP-xylose:protein xylosyltransferase, endoplasmic reticulum (XYLTer)
   udp-d-xylose + protein-linked serine residue (glycosaminoglycan attachment site) -> H+ + udp c9h11n2o12p2 + xyl-l-ser (protein)  (endoplasmic reticulum)
   Genes: Xylt1 or Xylt2 or LOC107980432

Genes: Csgalnact1, Csgalnact2, Chsy1, Chpf, Chsy3, B3galt6, B4galt7, Dse, Glce, Chpf2, Ext1, Ext2, B3gat1, B3gat3, B3gat2, LOC100758983, LOC100762108, Ndst1, Ndst2, Extl3, Extl2, Extl1, Ust, LOC100760748, Hs3st1, Hs3st2, LOC100770573, Hs3st5, Hs3st6, Chst12, Chst14, Chst13, Chst11, Hs6st3, Hs6st1, Hs6st2, Chst7, Xylt1, Xylt2, LOC107980432